# Biosynthesis of secondary metabolites - Chlorocebus sabaeus (green monkey) (part 2 of 3)
KEGG pathway csab01110
Organism: Chlorocebus sabaeus (green monkey) (Eukaryotes > Animals > Mammals > Primates)
The steps and any description are KEGG's general ones. This genome's genes are matched to them by orthology.

Further reactions:
* Oxaloacetate <=> Phosphoenolpyruvate. GTP + Oxaloacetate <=> GDP + Phosphoenolpyruvate + CO2 (R00431, EC 4.1.1.32). Catalysed by phosphoenolpyruvate carboxykinase (GTP): PCK2 (103228704), PCK1 (103243712).
* Oxaloacetate <=> Phosphoenolpyruvate. ITP + Oxaloacetate <=> IDP + Phosphoenolpyruvate + CO2 (R00726, EC 4.1.1.32). Catalysed by phosphoenolpyruvate carboxykinase (GTP): PCK2, PCK1.
* Sinapyl alcohol <=> Syringyl lignin (R03919, EC 1.11.1.7). Catalysed by peroxiredoxin 6: PRDX6 (103230573).
* 3,4-Dihydroxy-L-phenylalanine <=> Dopamine. 3,4-Dihydroxy-L-phenylalanine <=> Dopamine + CO2 (R02080, EC 4.1.1.28). Catalysed by aromatic-L-amino-acid/L-tryptophan decarboxylase: DDC.
* Dopamine <=> 3,4-Dihydroxyphenylacetaldehyde. Dopamine + H2O + Oxygen <=> 3,4-Dihydroxyphenylacetaldehyde + Ammonia + Hydrogen peroxide (R04300, EC 1.4.3.21, 1.4.3.4). Catalysed by monoamine oxidase: MAOA (103231841), MAOB (103231842); primary-amine oxidase: 103243380, AOC2 (103243381), AOC3 (103243382).
* L-Tyrosine <=> 3-(4-Hydroxyphenyl)pyruvate. L-Tyrosine + H2O + Oxygen <=> 3-(4-Hydroxyphenyl)pyruvate + Ammonia + Hydrogen peroxide (R00729, EC 1.4.3.2). Catalysed by L-amino-acid oxidase: 103225935, IL4I1 (103235062).
* L-Tyrosine <=> 3,4-Dihydroxy-L-phenylalanine. L-Tyrosine + Oxygen <=> 3,4-Dihydroxy-L-phenylalanine + H2O (R00731, EC 1.14.18.1). Catalysed by tyrosinase: TYR (103248194).
* L-Tyrosine <=> 3-(4-Hydroxyphenyl)pyruvate. L-Tyrosine + 2-Oxoglutarate <=> 3-(4-Hydroxyphenyl)pyruvate + L-Glutamate (R00734, EC 2.6.1.1, 2.6.1.5). Catalysed by tyrosine aminotransferase: TAT; aspartate aminotransferase, cytoplasmic: GOT1L1, GOT1; aspartate aminotransferase, mitochondrial: GOT2.
* L-Tyrosine <=> Tyramine. L-Tyrosine <=> Tyramine + CO2 (R00736, EC 4.1.1.28). Catalysed by aromatic-L-amino-acid/L-tryptophan decarboxylase: DDC.
* Tyramine <=> Dopamine. Tyramine + Oxygen + NADH + H+ <=> Dopamine + NAD+ + H2O (R02383, EC 1.14.18.1). Catalysed by tyrosinase: TYR.
* L-Tyrosine <=> 3,4-Dihydroxy-L-phenylalanine. L-Tyrosine + Tetrahydrobiopterin + Oxygen <=> 3,4-Dihydroxy-L-phenylalanine + 4a-Hydroxytetrahydrobiopterin (R07212, EC 1.14.16.2). Catalysed by tyrosine 3-monooxygenase: TH (103238895).
* Coniferyl alcohol <=> Guaiacyl lignin (R02596, EC 1.11.1.7). Catalysed by peroxiredoxin 6: PRDX6.
* 4-Coumaryl alcohol <=> p-Hydroxyphenyl lignin (R04007, EC 1.11.1.7). Catalysed by peroxiredoxin 6: PRDX6.
* Dimethylallyl diphosphate <=> tRNA containing 6-isopentenyladenosine. Dimethylallyl diphosphate + tRNA adenine <=> Diphosphate + tRNA containing 6-isopentenyladenosine (R01122, EC 2.5.1.75). Catalysed by tRNA dimethylallyltransferase: TRIT1 (103225044).
* Menaquinone <=> Menaquinol. Menaquinone + H+ + NADH <=> Menaquinol + NAD+ (R02964, EC 1.6.5.2). Catalysed by NAD(P)H dehydrogenase (quinone): NQO1 (103233206).
* Menaquinol <=> 2,3-Epoxymenaquinone. 2,3-Epoxymenaquinone + Gla protein + H2O <=> Menaquinol + Gla protein precursor + CO2 + Oxygen (R09991, EC 4.1.1.90). Catalysed by vitamin K-dependent gamma-carboxylase: GGCX (103219944).
* Menaquinone <=> 2,3-Epoxymenaquinone. 2,3-Epoxymenaquinone + Dithiothreitol <=> Menaquinone + Oxidized dithiothreitol + H2O (R09992, EC 1.17.4.4). Catalysed by vitamin-K-epoxide reductase (warfarin-sensitive): VKORC1 (103231221), VKORC1L1 (103246568), 103246572, 103246927.
* Phylloquinol <=> Phylloquinone. Phylloquinone + NADH + H+ <=> Phylloquinol + NAD+ (R03816, EC 1.6.5.2). Catalysed by NAD(P)H dehydrogenase (quinone): NQO1.
* Phylloquinone <=> Vitamin K1 epoxide. Phylloquinone + Oxidized dithiothreitol + H2O <=> Vitamin K1 epoxide + Dithiothreitol (R03511, EC 1.17.4.4). Catalysed by vitamin-K-epoxide reductase (warfarin-sensitive): VKORC1, VKORC1L1, 103246572, 103246927.
* Phylloquinol <=> Vitamin K1 epoxide. Gla protein + Vitamin K1 epoxide + H2O <=> Gla protein precursor + Phylloquinol + CO2 + Oxygen (R05144, EC 4.1.1.90). Catalysed by vitamin K-dependent gamma-carboxylase: GGCX.
* L-Histidine <=> Histamine. L-Histidine <=> Histamine + CO2 (R01167, EC 4.1.1.22). Catalysed by histidine decarboxylase: HDC (103245641).
* 2-Oxoglutarate <=> Succinyl-CoA. 2-Oxoglutarate + CoA + NAD+ <=> Succinyl-CoA + CO2 + NADH + H+ (R08549, EC 1.2.1.105). Catalysed by 2-oxoglutarate dehydrogenase E1 component: OGDHL (103215824), OGDH (103226133); dihydrolipoyl dehydrogenase: DLD; 2-oxoglutarate dehydrogenase E2 component (dihydrolipoamide succinyltransferase): DLST (103229338).
* L-Glutamate <=> L-Glutamyl 5-phosphate. ATP + L-Glutamate <=> ADP + L-Glutamyl 5-phosphate (R00239, EC 2.7.2.11). Catalysed by delta-1-pyrroline-5-carboxylate synthetase: ALDH18A1 (103216806).
* L-Glutamate <=> N-Acetyl-L-glutamate. Acetyl-CoA + L-Glutamate <=> CoA + N-Acetyl-L-glutamate (R00259, EC 2.3.1.1). Catalysed by N-acetylglutamate synthase: NAGS (103243341).
* Uroporphyrinogen I <=> Coproporphyrinogen I. Uroporphyrinogen I <=> Coproporphyrinogen I + 4 CO2 (R04972, EC 4.1.1.37). Catalysed by uroporphyrinogen decarboxylase: UROD.
* Coproporphyrinogen III <=> Coproporphyrin III. Coproporphyrinogen III + 3 Oxygen <=> Coproporphyrin III + 3 Hydrogen peroxide (R04178, EC 1.3.3.15). Catalysed by protoporphyrinogen/coproporphyrinogen III oxidase: PPOX.
* Heme <=> Biliverdin. Heme + 3 [Reduced NADPH---hemoprotein reductase] + 3 Oxygen <=> Biliverdin + CO + Fe2+ + 3 [Oxidized NADPH---hemoprotein reductase] + 3 H2O (R00311, EC 1.14.14.18). Catalysed by heme oxygenase 1: HMOX1 (103223230); heme oxygenase 2: HMOX2 (103227650).
* Heme <=> Heme O. Heme + H2O + trans,trans-Farnesyl diphosphate <=> Heme O + Diphosphate (R07411, EC 2.5.1.141). Catalysed by heme o synthase: COX10 (103242416).
* Heme O <=> Heme A. Heme O + H2O + 2 Acceptor <=> Heme A + 2 Reduced acceptor (R07412, EC 1.17.99.9). Catalysed by heme a synthase: COX15 (103216376).
* 3-Phospho-D-glycerate <=> 3-Phospho-D-glyceroyl phosphate. ATP + 3-Phospho-D-glycerate <=> ADP + 3-Phospho-D-glyceroyl phosphate (R01512, EC 2.7.2.3). Catalysed by phosphoglycerate kinase: PGK2 (103221389), PGK1 (103232238).
* 3-Phospho-D-glycerate <=> 3-Phosphonooxypyruvate. 3-Phospho-D-glycerate + NAD+ <=> 3-Phosphonooxypyruvate + NADH + H+ (R01513, EC 1.1.1.95). Catalysed by D-3-phosphoglycerate dehydrogenase / 2-oxoglutarate reductase: PHGDH (103224094).
* L-Serine <=> Pyruvate. L-Serine <=> Pyruvate + Ammonia (R00220, EC 4.3.1.17, 4.3.1.19). Catalysed by L-serine/L-threonine ammonia-lyase: SDS (103239170), SDSL (103239172).
* L-Serine <=> O-Phospho-L-serine. O-Phospho-L-serine + H2O <=> L-Serine + Orthophosphate (R00582, EC 3.1.3.3). Catalysed by phosphoserine phosphatase: PSPH (103226035).
* O-Phospho-L-serine <=> 3-Phosphonooxypyruvate. O-Phospho-L-serine + 2-Oxoglutarate <=> 3-Phosphonooxypyruvate + L-Glutamate (R04173, EC 2.6.1.52). Catalysed by phosphoserine aminotransferase: PSAT1 (103219627).
* L-Serine <=> L-Cysteine. L-Serine + Hydrogen sulfide <=> L-Cysteine + H2O (R00891, EC 4.2.1.22). Catalysed by cystathionine beta-synthase: CBS (103221104).
* L-Serine <=> L-Cystathionine. L-Serine + L-Homocysteine <=> L-Cystathionine + H2O (R01290, EC 4.2.1.22). Catalysed by cystathionine beta-synthase: CBS.
* L-Cystathionine <=> L-Cysteine. L-Cystathionine + H2O <=> L-Cysteine + Ammonia + 2-Oxobutanoate (R01001, EC 4.4.1.1). Catalysed by cystathionine gamma-lyase: CTH (103224624).
* L-Cystathionine <=> L-Homocysteine. L-Cystathionine + H2O <=> L-Homocysteine + Ammonia + Pyruvate (R01286, EC 4.4.1.13). Catalysed by kynurenine---oxoglutarate transaminase / cysteine-S-conjugate beta-lyase / glutamine---phenylpyruvate transaminase: KYAT3 (103224481), KYAT1 (103239781).
* L-Homocysteine <=> L-Methionine. 5-Methyltetrahydrofolate + L-Homocysteine <=> Tetrahydrofolate + L-Methionine (R00946, EC 2.1.1.13). Catalysed by 5-methyltetrahydrofolate--homocysteine methyltransferase: MTR (103230818).
* 2-Oxo-5-methylthiopentanoic acid <=> Homomethionine. 2-Oxo-5-methylthiopentanoic acid + L-Amino acid <=> Homomethionine + 2-Oxo acid (R08622, EC 2.6.1.-). Catalysed by branched-chain amino acid aminotransferase: BCAT1, BCAT2.
* L-Homocysteine <=> L-Methionine. Betaine + L-Homocysteine <=> N,N-Dimethylglycine + L-Methionine (R02821, EC 2.1.1.5). Catalysed by betaine-homocysteine S-methyltransferase: BHMT (103223581).
* L-Homocysteine <=> L-Methionine. S-Methyl-L-methionine + L-Homocysteine <=> 2 L-Methionine (R11063, EC 2.1.1.10). Catalysed by homocysteine S-methyltransferase: BHMT2 (103223592).
* D-Glycerate <=> 2-Phospho-D-glycerate. D-Glycerate + ATP <=> 2-Phospho-D-glycerate + ADP (R08572, EC 2.7.1.165). Catalysed by glycerate 2-kinase: GLYCTK (103227725).
* 2-Phospho-D-glycerate <=> Phosphoenolpyruvate. 2-Phospho-D-glycerate <=> Phosphoenolpyruvate + H2O (R00658, EC 4.2.1.11). Catalysed by enolase 1/2/3: ENO4 (103216571), ENO2 (103218486), ENO1 (103225651), ENO3 (103242214).
* 2-Phospho-D-glycerate <=> 3-Phospho-D-glycerate (R01518, EC 5.4.2.11). Catalysed by 2,3-bisphosphoglycerate-dependent phosphoglycerate mutase: 103216341, PGAM1 (103216807), 103226062, PGAM2 (103226147), 103227967, 103230363, 103231516; bisphosphoglycerate/phosphoglycerate mutase: BPGM (103226934).
* Ammonia <=> L-Glutamine. L-Glutamine + H2O <=> L-Glutamate + Ammonia (R00256, EC 3.5.1.2, 6.3.5.5). Catalysed by glutaminase: GLS (103217527), GLS2 (103238531); carbamoyl-phosphate synthase / aspartate carbamoyltransferase / dihydroorotase: CAD.
* L-Proline <=> (S)-1-Pyrroline-5-carboxylate. L-Proline + NAD+ <=> (S)-1-Pyrroline-5-carboxylate + NADH + H+ (R01248, EC 1.5.1.2). Catalysed by pyrroline-5-carboxylate reductase: PYCR2 (103230000), PYCR3 (103237573), PYCR1 (103243742).
* L-Proline <=> (S)-1-Pyrroline-5-carboxylate. L-Proline + NADP+ <=> (S)-1-Pyrroline-5-carboxylate + NADPH + H+ (R01251, EC 1.5.1.2). Catalysed by pyrroline-5-carboxylate reductase: PYCR2, PYCR3, PYCR1.
* L-Proline <=> (S)-1-Pyrroline-5-carboxylate. L-Proline + Quinone <=> (S)-1-Pyrroline-5-carboxylate + Hydroquinone (R01253, EC 1.5.5.2). Catalysed by proline dehydrogenase: 103222895, PRODH (103223605).
* ATP + Glycerol <=> ADP + sn-Glycerol 3-phosphate (R00847, EC 2.7.1.30). Catalysed by glycerol kinase: GK (103231768), GK2 (103235863), GK3 (103236484).
* ATP + Glycerone <=> ADP + Glycerone phosphate (R01011, EC 2.7.1.29). Catalysed by triose/dihydroxyacetone kinase / FAD-AMP lyase (cyclizing): TKFC (103234474).
* ADP <=> ATP. ATP + H2O <=> ADP + Orthophosphate (R00086, EC 3.6.1.15, 3.6.1.5, 3.6.1.-). Catalysed by adenosinetriphosphatase: ENTPD2 (103239586); apyrase: ENTPD1 (103216314), ENTPD3 (103227435), ENTPD8 (103239556); nucleoside-triphosphatase: NTPCR (103230767).
* ATP + 1-Acylglycerol <=> ADP + 1-Acyl-sn-glycerol 3-phosphate (R02757, EC 2.7.1.94). Catalysed by acylglycerol kinase: AGK (103227035).
* Links 1-Acylglycerol and Glycerol. 1-Acylglycerol + H2O <=> Glycerol + Fatty acid (R01351, EC 3.1.1.23). Catalysed by acylglycerol lipase: MGLL (103228101); abhydrolase domain-containing protein 16A: ABHD16A (103221755).
* Links Glycerol and D-Glyceraldehyde. Glycerol + NAD+ <=> D-Glyceraldehyde + NADH + H+ (R01036, EC 1.1.1.21). Catalysed by aldehyde reductase: AKR1B1 (103226928), 103226929, 103226931, 103226932.
* Links D-Glyceraldehyde and D-Glycerate. D-Glyceraldehyde + NAD+ + H2O <=> D-Glycerate + NADH + H+ (R01752, EC 1.2.1.3). Catalysed by aldehyde dehydrogenase (NAD+): ALDH1B1, ALDH16A1, ALDH2, ALDH3A2; aldehyde dehydrogenase family 9 member A1: ALDH9A1; aldehyde dehydrogenase family 7 member A1: ALDH7A1.
* Links Glycerol and Triacylglycerol. Glycerol + Fatty acid <=> Triacylglycerol (R01350, EC 3.1.1.34). Catalysed by lipoprotein lipase: LPL (103215415).
* Links Triacylglycerol and 1,2-Diacyl-sn-glycerol. Triacylglycerol + H2O <=> 1,2-Diacyl-sn-glycerol + Fatty acid (R02250, EC 3.1.1.3). Catalysed by bile salt-stimulated lipase: CEL (103239707); patatin-like phospholipase domain-containing protein 3: PNPLA3 (103223452); pancreatic triacylglycerol lipase: PNLIP (103216566); pancreatic lipase-related protein 1: PNLIPRP1 (103216567); pancreatic lipase-related protein 2: PNLIPRP2 (103216568); pancreatic lipase-related protein 3: PNLIPRP3 (103216820); gastric triacylglycerol lipase: LIPF (103216216); patatin-like phospholipase domain-containing protein 2: PNPLA2 (103233992); hepatic triacylglycerol lipase: LIPC (103245560); endothelial lipase: LIPG (103222434).
* 1,2-Diacyl-sn-glycerol <=> Phosphatidate. Phosphatidate + H2O <=> 1,2-Diacyl-sn-glycerol + Orthophosphate (R02239, EC 3.1.3.4). Catalysed by phospholipid phosphatase: PLPP1 (103221500), PLPP3 (103224742), PLPP2 (103233553); phosphatidate phosphatase LPIN: LPIN1 (103220794), LPIN2 (103222696), LPIN3 (103245943); diacylglycerol diphosphate phosphatase / phosphatidate phosphatase: PLPP5 (103215643), PLPP4 (103216618).
* Phosphatidylserine <=> Phosphatidylethanolamine. Phosphatidylserine <=> Phosphatidylethanolamine + CO2 (R02055, EC 4.1.1.65). Catalysed by phosphatidylserine decarboxylase: PISD (103223189).
* Phosphatidylethanolamine <=> Phosphatidate. Phosphatidylethanolamine + H2O <=> Ethanolamine + Phosphatidate (R02051, EC 3.1.4.4). Catalysed by phospholipase D1/2: PLD1 (103221251), PLD2 (103242204); phospholipase D3/4: PLD4 (103229788), PLD3 (103234700).
* Phosphatidate <=> CDP-diacylglycerol. CTP + Phosphatidate <=> Diphosphate + CDP-diacylglycerol (R01799, EC 2.7.7.41). Catalysed by phosphatidate cytidylyltransferase: CDS1 (103235910), CDS2 (103246907).
* Phosphatidylcholine <=> Phosphatidate. Phosphatidylcholine + H2O <=> Phosphatidate + Choline (R01310, EC 3.1.4.4). Catalysed by phospholipase D1/2: PLD1, PLD2; phospholipase D3/4: PLD4, PLD3.
* Phosphatidate <=> 1-Acyl-sn-glycerol 3-phosphate. Phosphatidate + CoA <=> 1-Acyl-sn-glycerol 3-phosphate + Acyl-CoA (R02241, EC 2.3.1.51). Catalysed by lysophosphatidate acyltransferase: AGPAT1 (103221714), AGPAT2 (103239619); lysocardiolipin and lysophospholipid acyltransferase: LCLAT1 (103220551); lysophospholipid acyltransferase 1/2: MBOAT2 (103220853), MBOAT1 (103222085); lysophosphatidic acid acyltransferase / lysophosphatidylinositol acyltransferase: AGPAT3 (103219663), AGPAT4 (103240841); lysophosphatidiate acyltransferase: AGPAT5 (103215290).
* 1,2-Diacyl-sn-glycerol <=> Phosphatidate. ATP + 1,2-Diacyl-sn-glycerol <=> ADP + Phosphatidate (R02240, EC 2.7.1.107). Catalysed by diacylglycerol kinase (ATP): DGKH (103214339), DGKD (103218106), DGKG (103221097), DGKB (103226455), DGKI (103226971), DGKK (103231981), DGKZ (103236508), DGKA (103238497), DGKE (103242880), DGKQ (103246504).
* Links Triacylglycerol and 1,2-Diacyl-sn-glycerol. Triacylglycerol + CoA <=> 1,2-Diacyl-sn-glycerol + Acyl-CoA (R02251, EC 2.3.1.20). Catalysed by diacylglycerol O-acyltransferase 1: DGAT1 (103237618); diacylglycerol O-acyltransferase 2: DGAT2 (103248066); 2-acylglycerol O-acyltransferase 3: MOGAT3 (103246692).
* Phosphatidylcholine <=> (9Z,12Z,15Z)-Octadecatrienoic acid. Phosphatidylcholine + H2O <=> 1-Acyl-sn-glycero-3-phosphocholine + (9Z,12Z,15Z)-Octadecatrienoic acid (R07859, EC 3.1.1.4). Catalysed by secretory phospholipase A2: PLA2G12B (103216014), PLA2G3 (103223182), PLA2G2C (103225460), PLA2G2F (103225462), PLA2G2D (103225463), PLA2G5 (103225465), PLA2G2A (103225466), PLA2G2E (103225968), 103228738, PLA2G12A (103236105), PLA2G1B (103239247); phospholipase B1, membrane-associated: PLB1 (103220573); cytosolic phospholipase A2: PLA2G4A (103230418), PLA2G4C (103235528), PLA2G4F (103245774), PLA2G4D (103245776), PLA2G4E (103245777), PLA2G4B (103246100); calcium-independent phospholipase A2: PLA2G6 (103223308); HRAS-like suppressor 3: PLAAT3 (103233696), PLAAT2 (103233700).
* Phosphatidylcholine <=> (9Z,12Z,15Z)-Octadecatrienoic acid. Phosphatidylcholine + H2O <=> 2-Acyl-sn-glycero-3-phosphocholine + (9Z,12Z,15Z)-Octadecatrienoic acid (R07860, EC 3.1.1.32). Catalysed by HRAS-like suppressor 3: PLAAT3, PLAAT2.
* Phosphatidylethanolamine <=> 1,2-Diacyl-sn-glycerol. Phosphatidylethanolamine + H2O <=> 1,2-Diacyl-sn-glycerol + Ethanolamine phosphate (R02052, EC 3.1.4.62). Catalysed by sphingomyelin synthase / ceramide phosphoethanolamine synthase / phosphatidylethanolamine phospholipase C: SGMS1 (103216200), SGMS2 (103236087); ceramide phosphoethanolamine synthase / phosphatidylethanolamine phospholipase C: SAMD8 (103215966).
* Phosphatidylethanolamine <=> Phosphatidyl-N-methylethanolamine. S-Adenosyl-L-methionine + Phosphatidylethanolamine <=> S-Adenosyl-L-homocysteine + Phosphatidyl-N-methylethanolamine (R02056, EC 2.1.1.17). Catalysed by phosphatidylethanolamine/phosphatidyl-N-methylethanolamine N-methyltransferase: PEMT (103242475).
* Phosphatidyl-N-methylethanolamine <=> Phosphatidyl-N-dimethylethanolamine. S-Adenosyl-L-methionine + Phosphatidyl-N-methylethanolamine <=> S-Adenosyl-L-homocysteine + Phosphatidyl-N-dimethylethanolamine (R03424, EC 2.1.1.71). Catalysed by phosphatidylethanolamine/phosphatidyl-N-methylethanolamine N-methyltransferase: PEMT.
* Phosphatidyl-N-dimethylethanolamine <=> Phosphatidylcholine. S-Adenosyl-L-methionine + Phosphatidyl-N-dimethylethanolamine <=> S-Adenosyl-L-homocysteine + Phosphatidylcholine (R01320, EC 2.1.1.71). Catalysed by phosphatidylethanolamine/phosphatidyl-N-methylethanolamine N-methyltransferase: PEMT.
* Phosphatidylethanolamine <=> 1,2-Diacyl-sn-glycerol. CDP-ethanolamine + 1,2-Diacyl-sn-glycerol <=> CMP + Phosphatidylethanolamine (R02057, EC 2.7.8.1). Catalysed by ethanolaminephosphotransferase: SELENOI (103220638); choline/ethanolamine phosphotransferase: CEPT1 (103224236).
* Phosphatidylserine <=> Phosphatidylethanolamine. Phosphatidylethanolamine + L-Serine <=> Phosphatidylserine + Ethanolamine (R07376, EC 2.7.8.29). Catalysed by phosphatidylserine synthase 2: PTDSS2 (103242751).
* ADP <=> ATP. ATP + NDP <=> ADP + Nucleoside triphosphate (R00331, EC 2.7.4.6). Catalysed by nucleoside-diphosphate kinase: NME4 (103225399), NME3 (103226217), NME6 (103227579), NME7 (103230625), NME2 (103242911), NME1 (103242912); adenylate/nucleoside-diphosphate kinase: AK9 (103240599).
* L-Ornithine <=> L-Glutamate 5-semialdehyde. L-Ornithine + 2-Oxoglutarate <=> L-Glutamate 5-semialdehyde + L-Glutamate (R00667, EC 2.6.1.13). Catalysed by ornithine--oxo-acid transaminase: OAT (103216662).
* L-Glutamate 5-semialdehyde <=> L-Glutamyl 5-phosphate. L-Glutamate 5-semialdehyde + Orthophosphate + NADP+ <=> L-Glutamyl 5-phosphate + NADPH + H+ (R03313, EC 1.2.1.41). Catalysed by delta-1-pyrroline-5-carboxylate synthetase: ALDH18A1.
* L-Ornithine <=> Putrescine. L-Ornithine <=> Putrescine + CO2 (R00670, EC 4.1.1.17). Catalysed by ornithine decarboxylase: ODC1 (103220822).
* N-Methylputrescine <=> 1-Methylpyrrolinium. N-Methylputrescine + Oxygen + H+ <=> 1-Methylpyrrolinium + Hydrogen peroxide + Ammonia (R04027, EC 1.4.3.21). Catalysed by primary-amine oxidase: 103243380, AOC2, AOC3.
* S-Adenosylmethioninamine + Putrescine <=> Spermidine. S-Adenosylmethioninamine + Putrescine <=> 5'-Methylthioadenosine + Spermidine (R01920, EC 2.5.1.16). Catalysed by spermidine synthase: SRM (103225616).
* sn-Glycerol 3-phosphate <=> Glycerone phosphate. sn-Glycerol 3-phosphate + NAD+ <=> Glycerone phosphate + NADH + H+ (R00842, EC 1.1.1.8). Catalysed by glycerol-3-phosphate dehydrogenase (NAD+): GPD1 (103238296), GPD1L (103241822).
* sn-Glycerol 3-phosphate <=> Glycerone phosphate. sn-Glycerol 3-phosphate + FAD <=> Glycerone phosphate + FADH2 (R00848, EC 1.1.5.3). Catalysed by glycerol-3-phosphate dehydrogenase: GPD2 (103217126).
* sn-Glycerol 3-phosphate <=> 1-Acyl-sn-glycerol 3-phosphate. sn-Glycerol 3-phosphate + Acyl-CoA <=> 1-Acyl-sn-glycerol 3-phosphate + CoA (R00851, EC 2.3.1.15). Catalysed by glycerol-3-phosphate O-acyltransferase 1/2: GPAM (103216523), GPAT2 (103241059); glycerol-3-phosphate O-acyltransferase 3/4: GPAT4 (103215676), GPAT3 (103235907).
* D-Ribulose 5-phosphate <=> D-Xylulose 5-phosphate (R01529, EC 5.1.3.1). Catalysed by ribulose-phosphate 3-epimerase: RPE (103217756).
* 4-Hydroxy-3-polyprenylbenzoate <=> 3,4-Dihydroxy-5-polyprenylbenzoate. 4-Hydroxy-3-polyprenylbenzoate + 2 Reduced [2Fe-2S] ferredoxin + Oxygen + 2 H+ <=> 3,4-Dihydroxy-5-polyprenylbenzoate + 2 Oxidized [2Fe-2S] ferredoxin + H2O (R08770, EC 1.14.15.45). Catalysed by 4-hydroxy-3-polyprenylbenzoate 5-hydroxylase / 2-methoxy-6-polyprenylphenol 4-hydroxylase: COQ6 (103229321).
* 3,4-Dihydroxy-5-polyprenylbenzoate <=> 3-Methoxy-4-hydroxy-5-polyprenylbenzoate. 3,4-Dihydroxy-5-polyprenylbenzoate + S-Adenosyl-L-methionine <=> 3-Methoxy-4-hydroxy-5-polyprenylbenzoate + S-Adenosyl-L-homocysteine (R08771, EC 2.1.1.114). Catalysed by polyprenyldihydroxybenzoate methyltransferase / 3-demethylubiquinol 3-O-methyltransferase: COQ3 (103240691).
* 3-Methoxy-4-hydroxy-5-polyprenylbenzoate <=> 2-Polyprenyl-6-methoxyphenol. 3-Methoxy-4-hydroxy-5-polyprenylbenzoate <=> 2-Polyprenyl-6-methoxyphenol + CO2 (R08772, EC 4.1.1.130). Catalysed by 4-hydroxy-3-methoxy-5-polyprenylbenzoate decarboxylase: 103224310, COQ4 (103239803).
* 2-Polyprenyl-6-methoxyphenol <=> 2-Polyprenyl-6-methoxy-1,4-benzoquinone. 2-Polyprenyl-6-methoxyphenol + Oxygen <=> 2-Polyprenyl-6-methoxy-1,4-benzoquinone + H2O (R08773, EC 1.14.13.-). Catalysed by 4-hydroxy-3-polyprenylbenzoate 5-hydroxylase / 2-methoxy-6-polyprenylphenol 4-hydroxylase: COQ6.
* 2-Polyprenyl-6-methoxy-1,4-benzoquinone <=> 2-Polyprenyl-3-methyl-6-methoxy-1,4-benzoquinone. 2-Polyprenyl-6-methoxy-1,4-benzoquinone + S-Adenosyl-L-methionine <=> 2-Polyprenyl-3-methyl-6-methoxy-1,4-benzoquinone + S-Adenosyl-L-homocysteine (R08774). Catalysed by 2-methoxy-6-polyprenyl-1,4-benzoquinol methylase: COQ5.
* 2-Polyprenyl-3-methyl-6-methoxy-1,4-benzoquinone <=> 2-Polyprenyl-3-methyl-5-hydroxy-6-methoxy-1,4-benzoquinone. 2-Polyprenyl-3-methyl-6-methoxy-1,4-benzoquinone + Reduced acceptor + Oxygen <=> 2-Polyprenyl-3-methyl-5-hydroxy-6-methoxy-1,4-benzoquinone + Acceptor + H2O (R08775, EC 1.14.13.-). Catalysed by 3-demethoxyubiquinol 3-hydroxylase: COQ7.
* 2-Polyprenyl-3-methyl-5-hydroxy-6-methoxy-1,4-benzoquinone <=> Ubiquinone. 2-Polyprenyl-3-methyl-5-hydroxy-6-methoxy-1,4-benzoquinone + S-Adenosyl-L-methionine <=> Ubiquinone + S-Adenosyl-L-homocysteine (R08781, EC 2.1.1.64). Catalysed by polyprenyldihydroxybenzoate methyltransferase / 3-demethylubiquinol 3-O-methyltransferase: COQ3.
* 2-Polyprenyl-3-methyl-6-methoxy-1,4-benzoquinone <=> 2-Polyprenyl-3-methyl-5-hydroxy-6-methoxy-1,4-benzoquinone. 2-Polyprenyl-3-methyl-6-methoxy-1,4-benzoquinone + NADH + Oxygen <=> 2-Polyprenyl-3-methyl-5-hydroxy-6-methoxy-1,4-benzoquinone + NAD+ + H2O (R13408, EC 1.14.13.253). Catalysed by 3-demethoxyubiquinone 3-hydroxylase (NADH): COQ7.
* D-Fructose 6-phosphate <=> D-Fructose 1,6-bisphosphate. ATP + D-Fructose 6-phosphate <=> ADP + D-Fructose 1,6-bisphosphate (R00756, EC 2.7.1.11). Catalysed by 6-phosphofructokinase 1: PFKL (103219799), PFKP (103237780), PFKM (103238217).
* D-Fructose 1,6-bisphosphate <=> Glycerone phosphate + D-Glyceraldehyde 3-phosphate (R01068, EC 4.1.2.13). Catalysed by fructose-bisphosphate aldolase, class I: ALDOB (103219114), ALDOA (103230584), ALDOC (103242625).
* D-Glyceraldehyde 3-phosphate <=> Glycerone phosphate (R01015, EC 5.3.1.1). Catalysed by triosephosphate isomerase (TIM): TPI1 (103218483), 103232529, 103248111.
* D-Glyceraldehyde 3-phosphate <=> 3-Phospho-D-glyceroyl phosphate. D-Glyceraldehyde 3-phosphate + Orthophosphate + NAD+ <=> 3-Phospho-D-glyceroyl phosphate + NADH + H+ (R01061, EC 1.2.1.12). Catalysed by glyceraldehyde 3-phosphate dehydrogenase (phosphorylating): GAPDH (103218453); glyceraldehyde-3-phosphate dehydrogenase (phosphorylating), spermatogenic: GAPDHS (103234517).
* D-Glyceraldehyde 3-phosphate + D-Fructose 6-phosphate <=> D-Erythrose 4-phosphate + D-Xylulose 5-phosphate. D-Fructose 6-phosphate + D-Glyceraldehyde 3-phosphate <=> D-Erythrose 4-phosphate + D-Xylulose 5-phosphate (R01067, EC 2.2.1.1). Catalysed by transketolase: TKT (103227756), TKTL1 (103232818), TKTL2 (103236470).
* D-Glyceraldehyde 3-phosphate + Sedoheptulose 7-phosphate <=> D-Xylulose 5-phosphate + D-Ribose 5-phosphate. Sedoheptulose 7-phosphate + D-Glyceraldehyde 3-phosphate <=> D-Ribose 5-phosphate + D-Xylulose 5-phosphate (R01641, EC 2.2.1.1). Catalysed by transketolase: TKT, TKTL1, TKTL2.
* D-Ribose 5-phosphate <=> 5-Phospho-alpha-D-ribose 1-diphosphate. ATP + D-Ribose 5-phosphate <=> AMP + 5-Phospho-alpha-D-ribose 1-diphosphate (R01049, EC 2.7.6.1). Catalysed by ribose-phosphate pyrophosphokinase: PRPS1L1 (103226424), PRPS2 (103231598), PRPS1 (103232458).
* D-Ribose 5-phosphate <=> D-Ribulose 5-phosphate (R01056, EC 5.3.1.6). Catalysed by ribose 5-phosphate isomerase A: RPIA (103241348).
* D-Glyceraldehyde 3-phosphate + Sedoheptulose 7-phosphate <=> D-Erythrose 4-phosphate + D-Fructose 6-phosphate. Sedoheptulose 7-phosphate + D-Glyceraldehyde 3-phosphate <=> D-Erythrose 4-phosphate + D-Fructose 6-phosphate (R08575, EC 2.2.1.2). Catalysed by transaldolase: TALDO1 (103233096).
* D-Fructose 6-phosphate <=> D-Fructose 1,6-bisphosphate. D-Fructose 1,6-bisphosphate + H2O <=> D-Fructose 6-phosphate + Orthophosphate (R00762, EC 3.1.3.11). Catalysed by fructose-1,6-bisphosphatase I: FBP1 (103219839), FBP2 (103219840).
* L-2-Aminoadipate <=> 2-Oxoadipate. L-2-Aminoadipate + 2-Oxoglutarate <=> 2-Oxoadipate + L-Glutamate (R01939, EC 2.6.1.39). Catalysed by kynurenine/2-aminoadipate aminotransferase: AADAT (103236521).
* 2-Oxoadipate <=> Glutaryl-CoA. 2-Oxoadipate + CoA + NAD+ <=> Glutaryl-CoA + CO2 + NADH + H+ (R01933, EC 1.2.1.-). Catalysed by dihydrolipoyl dehydrogenase: DLD; 2-oxoglutarate dehydrogenase E2 component (dihydrolipoamide succinyltransferase): DLST; 2-oxoadipate dehydrogenase E1 component: DHTKD1 (103238141).
* Glutaryl-CoA <=> Crotonoyl-CoA. Glutaryl-CoA + Electron-transferring flavoprotein <=> Crotonoyl-CoA + Reduced electron-transferring flavoprotein + CO2 (R02488, EC 1.3.8.6). Catalysed by glutaryl-CoA dehydrogenase: GCDH (103234000).
